carveme_model (C-CoMP-STC/GEM-mit1002): Histidine metabolism
Organism: an organism or community that the file does not name
8 reactions and 5 genes.
The model file names no subsystems; reactions are grouped by the subsystem or pathway that their identifiers have in BiGG, VMH, KEGG or MetaCyc, so a group may be only a fragment of its pathway.

1. Histidinol dehydrogenase, EC 1.1.1.23
   H2O + L-Histidinol + 2 NAD+ => 3 H+ + L-Histidine + 2 NADH  (cytosol)

2. 1-(5-phosphoribosyl)-5-[(5-phosphoribosylamino)methylideneamino)imidazole-4-carboxamide isomerase, EC 5.3.1.16
   1-(5-Phosphoribosyl)-5-[(5-phosphoribosylamino)methylideneamino]imidazole-4-carboxamide <=> 5-[(5-phospho-1-deoxyribulos-1-ylamino)methylideneamino]-1-(5-phosphoribosyl)imidazole-4-carboxamide  (cytosol)
   Genes: anvio_prot_seqs_2551

3. Imidazole-glycerol-3-phosphate synthase, EC 2.4.2.-, 4.1.3.-
   L-Glutamine + 5-[(5-phospho-1-deoxyribulos-1-ylamino)methylideneamino]-1-(5-phosphoribosyl)imidazole-4-carboxamide => 5-Amino-1-(5-Phospho-D-ribosyl)imidazole-4-carboxamide + D-erythro-1-(Imidazol-4-yl)glycerol 3-phosphate + L-Glutamate + H+  (cytosol)
   Genes: anvio_prot_seqs_2550 or (anvio_prot_seqs_2550 and anvio_prot_seqs_2552)

4. Histidinol-phosphate transaminase, EC 2.6.1.9
   L-Glutamate + 3-(Imidazol-4-yl)-2-oxopropyl phosphate => 2-Oxoglutarate + L-Histidinol phosphate  (cytosol)
   Genes: anvio_prot_seqs_2548

5. Phosphoribosylpyrophosphate synthetase, EC 2.7.6.1
   ATP + Alpha-D-Ribose 5-phosphate <=> AMP + H+ + 5-Phospho-alpha-D-ribose 1-diphosphate  (cytosol)
   Genes: anvio_prot_seqs_1448

6. ATP phosphoribosyltransferase, EC 2.4.2.17
   ATP + 5-Phospho-alpha-D-ribose 1-diphosphate => Diphosphate + 1-(5-Phosphoribosyl)-ATP  (cytosol)

7. Phosphoribosyl-ATP pyrophosphatase, EC 3.6.1.31
   H2O + 1-(5-Phosphoribosyl)-ATP => H+ + Diphosphate + 1-(5-Phosphoribosyl)-AMP  (cytosol)

8. ASLP
   L-Aspartate + CO2 + Ammonium <=> N-Carbamoyl-L-aspartate + H2O + 2 H+  (cytosol)

Genes: anvio_prot_seqs_2548, anvio_prot_seqs_2550, anvio_prot_seqs_2552, anvio_prot_seqs_2551, anvio_prot_seqs_1448